One subsystem of 16bestgem Ectocarpus sp6 SP, a genome-scale metabolic model of Ectocarpus: 4 reactions and 6 genes.

reaction | equation | compartment | EC | gene rule | PMID
Nicotinate D-ribonucleotide:pyrophosphate phosphoribosyltransferase | nicotinate + 5-phospho-α-D-ribose 1-diphosphate + ATP + H2O -> phosphate + β-nicotinate D-ribonucleotide + diphosphate + ADP | cytosol | - | Ecto_sp6_S_contig3_8951_1 | -
ATP:nicotinamide-nucleotide adenylyltransferase | β-nicotinate D-ribonucleotide + ATP + H+ -> nicotinate adenine dinucleotide + diphosphate | cytosol | - | (Ecto_sp6_S_contig25_7593_1) or (Ecto_sp6_S_contig51_13655_1) or (Ecto_sp6_S_contig100_743_1) | -
Deamido-NAD+:L-glutamine amido-ligase (AMP-forming) | ATP + nicotinate adenine dinucleotide + L-glutamine + H2O -> H+ + L-glutamate + AMP + diphosphate + NAD+ | cytosol | - | Ecto_sp6_S_contig9_18245_1 | -
RXN-15025 | a [histone]-N6-acetyl-L-lysine + NAD+ + H2O -> a [histone]-L-lysine + 2''-O-acetyl-ADP-ribose + nicotinamide | cytosol | - | Ecto_sp6_S_contig7_16075_1 | -

Subsystem: NAD salvage pathway V (PNC V cycle)